(+DemandPHBrxns)_Model (EnuhBlaise/Halomonas-elongata-Genome-Scale-Model): Transport, Inner Membrane (part 1 of 2)
Organism: an organism or community that the file does not name
227 reactions and 177 genes.
The model file names no subsystems; reactions are grouped by the subsystem or pathway that their identifiers have in BiGG, VMH, KEGG or MetaCyc, so a group may be only a fragment of its pathway.

- ATP [cytosol] + H2O [cytosol] + 1,4-alpha-D-glucan [periplasm] -> 1,4-alpha-D-glucan [cytosol] + ADP [cytosol] + H+ [cytosol] + Phosphate [cytosol]. 1,4-alpha-D-glucan transport via ABC system (periplasm), encoded by (fig_6666666_879901_peg_2642 and fig_6666666_879901_peg_2647) or (fig_6666666_879901_peg_2642 and fig_6666666_879901_peg_2643 and fig_6666666_879901_peg_2644 and fig_6666666_879901_peg_2647).
- 2-Acyl-sn-glycero-3-phosphoethanolamine (n-C12:0) [periplasm] -> 2-Acyl-sn-glycero-3-phosphoethanolamine (n-C12:0) [cytosol]. 2-Acyl-sn-glycero-3-phosphoethanolamine (n-C12:0) transporter via facilitated diffusion (periplasm), no gene assigned.
- 2-Acyl-sn-glycero-3-phosphoethanolamine (n-C14:0) [periplasm] -> 2-Acyl-sn-glycero-3-phosphoethanolamine (n-C14:0) [cytosol]. 2-Acyl-sn-glycero-3-phosphoethanolamine (n-C14:0) transporter via facilitated diffusion (periplasm), no gene assigned.
- 2-Acyl-sn-glycero-3-phosphoethanolamine (n-C14:1) [periplasm] -> 2-Acyl-sn-glycero-3-phosphoethanolamine (n-C14:1) [cytosol]. 2-Acyl-sn-glycero-3-phosphoethanolamine (n-C14:1) transporter via facilitated diffusion (periplasm), no gene assigned.
- 2-Acyl-sn-glycero-3-phosphoethanolamine (n-C16:0) [periplasm] -> 2-Acyl-sn-glycero-3-phosphoethanolamine (n-C16:0) [cytosol]. 2-Acyl-sn-glycero-3-phosphoethanolamine (n-C16:0) transporter via facilitated diffusion (periplasm), no gene assigned.
- 2-Acyl-sn-glycero-3-phosphoethanolamine (n-C16:1) [periplasm] -> 2-Acyl-sn-glycero-3-phosphoethanolamine (n-C16:1) [cytosol]. 2-Acyl-sn-glycero-3-phosphoethanolamine (n-C16:1) transporter via facilitated diffusion (periplasm), no gene assigned.
- 2-Acyl-sn-glycero-3-phosphoethanolamine (n-C18:0) [periplasm] -> 2-Acyl-sn-glycero-3-phosphoethanolamine (n-C18:0) [cytosol]. 2-Acyl-sn-glycero-3-phosphoethanolamine (n-C18:0) transporter via facilitated diffusion (periplasm), no gene assigned.
- 2-Acyl-sn-glycero-3-phosphoethanolamine (n-C18:1) [periplasm] -> 2-Acyl-sn-glycero-3-phosphoethanolamine (n-C18:1) [cytosol]. 2-Acyl-sn-glycero-3-phosphoethanolamine (n-C18:1) transporter via facilitated diffusion (periplasm), no gene assigned.
- 2-Acyl-sn-glycero-3-phosphoglycerol (n-C12:0) [periplasm] -> 2-Acyl-sn-glycero-3-phosphoglycerol (n-C12:0) [cytosol]. 2-Acyl-sn-glycero-3-phosphoglycerol (n-C12:0) transporter via facilitated diffusion (periplasm), no gene assigned.
- 2-Acyl-sn-glycero-3-phosphoglycerol (n-C14:0) [periplasm] -> 2-Acyl-sn-glycero-3-phosphoglycerol (n-C14:0) [cytosol]. 2-Acyl-sn-glycero-3-phosphoglycerol (n-C14:0) transporter via facilitated diffusion (periplasm), no gene assigned.
- 2-Acyl-sn-glycero-3-phosphoglycerol (n-C14:1) [periplasm] -> 2-Acyl-sn-glycero-3-phosphoglycerol (n-C14:1) [cytosol]. 2-Acyl-sn-glycero-3-phosphoglycerol (n-C14:1) transporter via facilitated diffusion (periplasm), no gene assigned.
- 2-Acyl-sn-glycero-3-phosphoglycerol (n-C16:0) [periplasm] -> 2-Acyl-sn-glycero-3-phosphoglycerol (n-C16:0) [cytosol]. 2-Acyl-sn-glycero-3-phosphoglycerol (n-C16:0) transporter via facilitated diffusion (periplasm), no gene assigned.
- 2-Acyl-sn-glycero-3-phosphoglycerol (n-C16:1) [periplasm] -> 2-Acyl-sn-glycero-3-phosphoglycerol (n-C16:1) [cytosol]. 2-Acyl-sn-glycero-3-phosphoglycerol (n-C16:1) transporter via facilitated diffusion (periplasm), no gene assigned.
- 2-Acyl-sn-glycero-3-phosphoglycerol (n-C18:0) [periplasm] -> 2-Acyl-sn-glycero-3-phosphoglycerol (n-C18:0) [cytosol]. 2-Acyl-sn-glycero-3-phosphoglycerol (n-C18:0) transporter via facilitated diffusion (periplasm), no gene assigned.
- 2-Acyl-sn-glycero-3-phosphoglycerol (n-C18:1) [periplasm] -> 2-Acyl-sn-glycero-3-phosphoglycerol (n-C18:1) [cytosol]. 2-Acyl-sn-glycero-3-phosphoglycerol (n-C18:1) transporter via facilitated diffusion (periplasm), no gene assigned.
- H+ [periplasm] + 2-Dehydro-D-gluconate [periplasm] -> H+ [cytosol] + 2-Dehydro-D-gluconate [cytosol]. 2DHGLCNkt tpp, no gene assigned.
- H+ [periplasm] + 3,4-Dihydroxybenzoate [periplasm] <-> H+ [cytosol] + 3,4-Dihydroxybenzoate [cytosol]. 3,4DHBZ1t LPAREN pp RPAREN, encoded by fig_6666666_879901_peg_3571.
- 3,4-Dihydroxy-trans-cinnamate [periplasm] <-> 3,4-Dihydroxy-trans-cinnamate [cytosol]. DHCINM transport via diffusion   periplasm, no gene assigned.
- H+ [periplasm] + 3-Methylbutanoic acid [periplasm] -> H+ [cytosol] + 3-Methylbutanoic acid [cytosol]. H+/Isovalerate symport (periplasm), encoded by fig_6666666_879901_peg_2787.
- Sodium [periplasm] + 3-Methylbutanoic acid [periplasm] -> Sodium [cytosol] + 3-Methylbutanoic acid [cytosol]. Na+/Isovalerate symport (periplasm), encoded by fig_6666666_879901_peg_2787.
- H+ [periplasm] + 4-Hydroxyphenylacetate [periplasm] -> H+ [cytosol] + 4-Hydroxyphenylacetate [cytosol]. 4 hydroxyphenylacetate transport in via proton symport periplasm, encoded by fig_6666666_879901_peg_3533.
- H+ [periplasm] + 4-Hydroxy-L-threonine [periplasm] <-> 4-Hydroxy-L-threonine [cytosol] + H+ [cytosol]. 4-hydroxy-L-threonine transport, no gene assigned.
- 5-Methylthio-D-ribose [cytosol] + H+ [cytosol] -> 5-Methylthio-D-ribose [periplasm] + H+ [periplasm]. 5-Methylthio-D-ribose transport via proton symport (periplasm), no gene assigned.
- Acetoacetate [periplasm] + H+ [periplasm] <-> Acetoacetate [cytosol] + H+ [cytosol]. Acetoacetate transport via proton symport  (periplasm), encoded by fig_6666666_879901_peg_3309.
- Acetaldehyde [periplasm] <-> Acetaldehyde [cytosol]. Acetaldehyde reversible transport (periplasm), spontaneous (no gene).
- Phosphoenolpyruvate [cytosol] + N-Acetyl-D-glucosamine [periplasm] -> N-Acetyl-D-glucosamine 6-phosphate [cytosol] + Pyruvate [cytosol]. N-Acetyl-D-glucosamine transport via PEP:Pyr PTS  (periplasm), encoded by fig_6666666_879901_peg_1610 or (fig_6666666_879901_peg_1610 and fig_6666666_879901_peg_3537).
- H+ [periplasm] + Pyruvate [periplasm] <-> H+ [cytosol] + Pyruvate [cytosol]. Pyruvate reversible transport via proton symport (periplasm), encoded by fig_6666666_879901_peg_2787.
- Phosphoenolpyruvate [cytosol] + N-Acetyl-D-mannosamine [periplasm] -> N-Acetyl-D-mannosamine 6-phosphate [cytosol] + Pyruvate [cytosol]. N-acetyl-D-mannosamine transport via PTS  (periplasm), encoded by fig_6666666_879901_peg_1610.
- Phosphoenolpyruvate [cytosol] + N-Acetylmuramate [periplasm] -> N-acetylmuramate 6-phosphate [cytosol] + Pyruvate [cytosol]. N-acetylmuramate transport via PEP:Pyr PTS (periplasm), encoded by fig_6666666_879901_peg_1610.
- O-Acetyl-L-serine [cytosol] -> O-Acetyl-L-serine [periplasm]. O-Acetyl-L-serine export via facilitated transport, encoded by fig_6666666_879901_peg_2616 or fig_6666666_879901_peg_2635 or fig_6666666_879901_peg_3021 or fig_6666666_879901_peg_987.
- Acetate [periplasm] + H+ [periplasm] <-> Acetate [cytosol] + H+ [cytosol]. Acetate reversible transport via proton symport (periplasm), encoded by fig_6666666_879901_peg_2787.
- Acetate [periplasm] + Sodium [periplasm] <-> Acetate [cytosol] + Sodium [cytosol]. Na+/Acetate symport (periplasm), encoded by fig_6666666_879901_peg_2787.
- Adenine [periplasm] + H+ [periplasm] <-> Adenine [cytosol] + H+ [cytosol]. Adenine transport via proton symport (reversible) (periplasm), encoded by fig_6666666_879901_peg_1047.
- ATP [cytosol] + H2O [cytosol] + L-Alanine [periplasm] -> ADP [cytosol] + L-Alanine [cytosol] + H+ [cytosol] + Phosphate [cytosol]. L-alanine transport via ABC system (periplasm), encoded by fig_6666666_879901_peg_425 or fig_6666666_879901_peg_50 or (fig_6666666_879901_peg_805 and fig_6666666_879901_peg_806 and fig_6666666_879901_peg_807 and fig_6666666_879901_peg_808 and fig_6666666_879901_peg_809).
- ATP [cytosol] + H2O [cytosol] + D-Alanyl-D-alanine [periplasm] -> ADP [cytosol] + D-Alanyl-D-alanine [cytosol] + H+ [cytosol] + Phosphate [cytosol]. D-alanyl-D-alanine (DalaDala) transport via ABC system (periplasm), encoded by fig_6666666_879901_peg_1619 or fig_6666666_879901_peg_1682 or (fig_6666666_879901_peg_1619 and fig_6666666_879901_peg_1682) or (fig_6666666_879901_peg_1620 and fig_6666666_879901_peg_193 and fig_6666666_879901_peg_194 and fig_6666666_879901_peg_196) or (fig_6666666_879901_peg_1620 and fig_6666666_879901_peg_192 and fig_6666666_879901_peg_193 and fig_6666666_879901_peg_194 and fig_6666666_879901_peg_196).
- L-Alanine [periplasm] + Sodium [periplasm] -> L-Alanine [cytosol] + Sodium [cytosol]. L-alanine transport in via sodium symport (periplasm), encoded by fig_6666666_879901_peg_2375.
- Allantoin [periplasm] + H+ [periplasm] <-> Allantoin [cytosol] + H+ [cytosol]. Allantoin transport in via proton symport (periplasm), encoded by fig_6666666_879901_peg_1174.
- Arsenite [cytosol] + ATP [cytosol] + H2O [cytosol] -> ADP [cytosol] + H+ [cytosol] + Phosphate [cytosol] + Arsenite [periplasm]. Arsenite efflux via ATP hydrolysis (periplasm) (EC 3.6.3.16), encoded by fig_6666666_879901_peg_3960.
- H+ [periplasm] + Arsenate [periplasm] <-> Arsenate [cytosol] + H+ [cytosol]. Arsenate reversible transport via symport (periplasm), no gene assigned.
- ATP [cytosol] + H2O [cytosol] + L-Aspartate [periplasm] -> ADP [cytosol] + L-Aspartate [cytosol] + H+ [cytosol] + Phosphate [cytosol]. L-aspartate transport via ABC system (periplasm) (EC 3.6.3.21), encoded by fig_6666666_879901_peg_1493 or fig_6666666_879901_peg_687 or (fig_6666666_879901_peg_4069 and fig_6666666_879901_peg_4070 and fig_6666666_879901_peg_4071 and fig_6666666_879901_peg_4072).
- L-Aspartate [periplasm] + 2 H+ [periplasm] -> L-Aspartate [cytosol] + 2 H+ [cytosol]. Aspartate transport via proton symport (2 H) (periplasm), encoded by fig_6666666_879901_peg_1130.
- L-Aspartate [periplasm] + H+ [periplasm] -> L-Aspartate [cytosol] + H+ [cytosol]. L-aspartate transport in via proton symport (periplasm), encoded by fig_6666666_879901_peg_803.
- H+ [periplasm] + Butanol [periplasm] <-> H+ [cytosol] + Butanol [cytosol]. Butanol transport via proton symport (periplasm), no gene assigned.
- Butyrate (n-C4:0) [periplasm] + H+ [periplasm] <-> Butyrate (n-C4:0) [cytosol] + H+ [cytosol]. Butyrate transport via proton symport, reversible (periplasm), encoded by fig_6666666_879901_peg_2787 or fig_6666666_879901_peg_3309.
- Butyrate (n-C4:0) [periplasm] + Sodium [periplasm] -> Butyrate (n-C4:0) [cytosol] + Sodium [cytosol]. Butyrate transport via sodium symport (periplasm), encoded by fig_6666666_879901_peg_2787.
- H+ [periplasm] + Benzoate [periplasm] -> H+ [cytosol] + Benzoate [cytosol]. Benzoate transport in via proton symport (periplasm), encoded by fig_6666666_879901_peg_2087.
- Cadmium [cytosol] + H+ [periplasm] + Potassium [periplasm] -> H+ [cytosol] + Potassium [cytosol] + Cadmium [periplasm]. Cadmium (Cd+2) transport out via proton antiport (periplasm), encoded by fig_6666666_879901_peg_2913 or (fig_6666666_879901_peg_1456 and fig_6666666_879901_peg_1699) or (fig_6666666_879901_peg_1456 and fig_6666666_879901_peg_1699 and fig_6666666_879901_peg_2913).
- ATP [cytosol] + H2O [cytosol] + Cys-Gly [periplasm] -> ADP [cytosol] + Cys-Gly [cytosol] + H+ [cytosol] + Phosphate [cytosol]. L-Cysteinylglycine (Cys-Gly) transport via ABC system (periplasm), encoded by (fig_6666666_879901_peg_1620 and fig_6666666_879901_peg_193 and fig_6666666_879901_peg_194 and fig_6666666_879901_peg_196) or (fig_6666666_879901_peg_1620 and fig_6666666_879901_peg_192 and fig_6666666_879901_peg_193 and fig_6666666_879901_peg_194 and fig_6666666_879901_peg_196).
- ATP [cytosol] + H2O [cytosol] + Choline [periplasm] -> ADP [cytosol] + Choline [cytosol] + H+ [cytosol] + Phosphate [cytosol]. Choline transport via ABC system (periplasm), encoded by (fig_6666666_879901_peg_2543 and fig_6666666_879901_peg_2544 and fig_6666666_879901_peg_2545) or (fig_6666666_879901_peg_2543 and fig_6666666_879901_peg_2545 and fig_6666666_879901_peg_2546) or (fig_6666666_879901_peg_3904 and fig_6666666_879901_peg_3905 and fig_6666666_879901_peg_3906) or (fig_6666666_879901_peg_3904 and fig_6666666_879901_peg_3906 and fig_6666666_879901_peg_3907) or (fig_6666666_879901_peg_3904 and fig_6666666_879901_peg_3905 and fig_6666666_879901_peg_3906 and fig_6666666_879901_peg_3907).
- Choline [periplasm] + H+ [periplasm] -> Choline [cytosol] + H+ [cytosol]. Choline transport via proton symport (periplasm), encoded by fig_6666666_879901_peg_1423 or fig_6666666_879901_peg_787.
- Phosphoenolpyruvate [cytosol] + N,N'-diacetylchitobiose [periplasm] -> Diacetylchitobiose-6-phosphate [cytosol] + Pyruvate [cytosol]. Chitobiose transport via PEP:Pyr PTS (periplasm), encoded by fig_6666666_879901_peg_1610.
- CO2 [periplasm] <-> CO2 [cytosol]. CO2 transporter via diffusion (periplasm), spontaneous (no gene).
- Co2+ [cytosol] + H+ [periplasm] + Potassium [periplasm] -> H+ [cytosol] + Potassium [cytosol] + Co2+ [periplasm]. Cobalt transport out via proton antiporter (periplasm), encoded by fig_6666666_879901_peg_2913 or (fig_6666666_879901_peg_1456 and fig_6666666_879901_peg_1699) or (fig_6666666_879901_peg_1456 and fig_6666666_879901_peg_1699 and fig_6666666_879901_peg_2913).
- ATP [cytosol] + H2O [cytosol] + L-Carnitine [periplasm] -> ADP [cytosol] + L-Carnitine [cytosol] + H+ [cytosol] + Phosphate [cytosol]. L-carnitine transport via ABC system (periplasm), encoded by fig_6666666_879901_peg_18 or (fig_6666666_879901_peg_2543 and fig_6666666_879901_peg_2544 and fig_6666666_879901_peg_2545) or (fig_6666666_879901_peg_2543 and fig_6666666_879901_peg_2545 and fig_6666666_879901_peg_2546).
- L-Carnitine [periplasm] + H+ [periplasm] <-> L-Carnitine [cytosol] + H+ [cytosol]. L-carnitine outward transport (H+ antiport), no gene assigned.
- ATP [cytosol] + H2O [cytosol] + D-Carnitine [periplasm] -> ADP [cytosol] + D-Carnitine [cytosol] + H+ [cytosol] + Phosphate [cytosol]. D-carnitine transport via ABC system (periplasm), encoded by fig_6666666_879901_peg_18.
- D-Carnitine [periplasm] + H+ [periplasm] <-> D-Carnitine [cytosol] + H+ [cytosol]. D-carnitine outward transport (H+ antiport), no gene assigned.
- Gamma-butyrobetaine [cytosol] + L-Carnitine [periplasm] -> L-Carnitine [cytosol] + Gamma-butyrobetaine [periplasm]. Carnitine/butyrobetaine antiporter (periplasm), no gene assigned.
- ATP [cytosol] + H2O [cytosol] + Cu2+ [periplasm] -> ADP [cytosol] + Cu2+ [cytosol] + H+ [cytosol] + Phosphate [cytosol]. Copper transport via ABC system (periplasm) (EC 3.6.3.4), encoded by fig_6666666_879901_peg_1682.
- Cyanate [periplasm] + H+ [periplasm] -> Cyanate [cytosol] + H+ [cytosol]. Cyanate transport via proton symport (periplasm), encoded by fig_6666666_879901_peg_376.
- 2-Dehydro-3-deoxy-D-gluconate [periplasm] + H+ [periplasm] <-> 2-Dehydro-3-deoxy-D-gluconate [cytosol] + H+ [cytosol]. 2-dehydro-3-deoxy-D-gluconate transport via proton symport, reversible (periplasm), no gene assigned.
- H+ [periplasm] + D-Lactate [periplasm] <-> H+ [cytosol] + D-Lactate [cytosol]. D-lactate transport via proton symport (periplasm), encoded by fig_6666666_879901_peg_2080.
- H+ [periplasm] + Deoxyribose [periplasm] <-> H+ [cytosol] + Deoxyribose [cytosol]. Deoxy D ribose transport via proton symport periplasm, no gene assigned.
- Ethanol [periplasm] <-> Ethanol [cytosol]. Ethanol reversible transport via diffusion (periplasm), spontaneous (no gene).
- Formaldehyde [periplasm] <-> Formaldehyde [cytosol]. Formaldehyde transport via diffusion (periplasm), spontaneous (no gene).
- GTP [cytosol] + H2O [cytosol] + Fe3+ [periplasm] -> Fe3+ [cytosol] + GDP [cytosol] + H+ [cytosol] + Phosphate [cytosol]. Iron (III) transport via ABC system (GTP) (periplasm), encoded by fig_6666666_879901_peg_3719.
- ATP [cytosol] + Enterochelin [cytosol] + H2O [cytosol] -> ADP [cytosol] + H+ [cytosol] + Phosphate [cytosol] + Enterochelin [periplasm]. Enterochelin transport2 via ABC system periplasm, encoded by fig_6666666_879901_peg_2050.
- Ferulate [periplasm] <-> Ferulate [cytosol]. Ferulate transport via diffusion   periplasm, no gene assigned.
- Formamide [cytosol] <-> Formamide [periplasm]. Formamide transport, no gene assigned.
- Phosphoenolpyruvate [cytosol] + D-Fructose [periplasm] -> D-Fructose 6-phosphate [cytosol] + Pyruvate [cytosol]. Fructose transport via PEP:Pyr PTS (f6p generating) (periplasm), encoded by fig_6666666_879901_peg_1610.
- Phosphoenolpyruvate [cytosol] + D-Fructose [periplasm] -> D-Fructose 1-phosphate [cytosol] + Pyruvate [cytosol]. D-fructose transport via PEP:Pyr PTS (periplasm), encoded by fig_6666666_879901_peg_1610 or (fig_6666666_879901_peg_1610 and fig_6666666_879901_peg_2630).
- D-Fructuronate [periplasm] + H+ [periplasm] <-> D-Fructuronate [cytosol] + H+ [cytosol]. D-fructuronate transport via proton symport, reversible (periplasm), no gene assigned.
- L-Fucose [periplasm] + H+ [periplasm] <-> L-Fucose [cytosol] + H+ [cytosol]. L-fucose transport via proton symport (periplasm), encoded by fig_6666666_879901_peg_3107.
- Fumarate [periplasm] + 2 H+ [periplasm] -> Fumarate [cytosol] + 2 H+ [cytosol]. Fumarate transport via proton symport (2 H) (periplasm), encoded by fig_6666666_879901_peg_1130.
- ATP [cytosol] + H2O [cytosol] + Sn-Glycero-3-phosphocholine [periplasm] -> ADP [cytosol] + Sn-Glycero-3-phosphocholine [cytosol] + H+ [cytosol] + Phosphate [cytosol]. Sn-glycerol-3-phosphocholine transport via ABC system (periplasm), encoded by (fig_6666666_879901_peg_3751 and fig_6666666_879901_peg_3752 and fig_6666666_879901_peg_3753 and fig_6666666_879901_peg_3754) or (fig_6666666_879901_peg_3751 and fig_6666666_879901_peg_3752 and fig_6666666_879901_peg_3753 and fig_6666666_879901_peg_856).
- ATP [cytosol] + H2O [cytosol] + Sn-Glycero-3-phosphoethanolamine [periplasm] -> ADP [cytosol] + Sn-Glycero-3-phosphoethanolamine [cytosol] + H+ [cytosol] + Phosphate [cytosol]. Sn-glycerol-3-phosphoethanolamine transport via ABC system (periplasm), encoded by (fig_6666666_879901_peg_3751 and fig_6666666_879901_peg_3752 and fig_6666666_879901_peg_3753 and fig_6666666_879901_peg_3754) or (fig_6666666_879901_peg_3751 and fig_6666666_879901_peg_3752 and fig_6666666_879901_peg_3753 and fig_6666666_879901_peg_856).
- ATP [cytosol] + H2O [cytosol] + Glycerophosphoglycerol [periplasm] -> ADP [cytosol] + Glycerophosphoglycerol [cytosol] + H+ [cytosol] + Phosphate [cytosol]. Sn-glycerol-3-phosphoglycerol transport via ABC system (periplasm), encoded by (fig_6666666_879901_peg_3751 and fig_6666666_879901_peg_3752 and fig_6666666_879901_peg_3753 and fig_6666666_879901_peg_3754) or (fig_6666666_879901_peg_3751 and fig_6666666_879901_peg_3752 and fig_6666666_879901_peg_3753 and fig_6666666_879901_peg_856).
- ATP [cytosol] + H2O [cytosol] + Sn-Glycero-3-phospho-1-inositol [periplasm] -> ADP [cytosol] + Sn-Glycero-3-phospho-1-inositol [cytosol] + H+ [cytosol] + Phosphate [cytosol]. Sn-glycerol-3-phosphoethanolamine transport via ABC system (periplasm), encoded by (fig_6666666_879901_peg_3751 and fig_6666666_879901_peg_3752 and fig_6666666_879901_peg_3753 and fig_6666666_879901_peg_3754) or (fig_6666666_879901_peg_3751 and fig_6666666_879901_peg_3752 and fig_6666666_879901_peg_3753 and fig_6666666_879901_peg_856).
- ATP [cytosol] + H2O [cytosol] + Glycerophosphoserine [periplasm] -> ADP [cytosol] + Glycerophosphoserine [cytosol] + H+ [cytosol] + Phosphate [cytosol]. Sn-glycerol-3-phosphoserine transport via ABC system (periplasm), encoded by (fig_6666666_879901_peg_3751 and fig_6666666_879901_peg_3752 and fig_6666666_879901_peg_3753 and fig_6666666_879901_peg_3754) or (fig_6666666_879901_peg_3751 and fig_6666666_879901_peg_3752 and fig_6666666_879901_peg_3753 and fig_6666666_879901_peg_856).
- ATP [cytosol] + H2O [cytosol] + D-Galactose [periplasm] -> ADP [cytosol] + D-Galactose [cytosol] + H+ [cytosol] + Phosphate [cytosol]. D-galactose transport via ABC system (periplasm) (EC 3.6.3.17), encoded by fig_6666666_879901_peg_2950 or fig_6666666_879901_peg_3967.
- D-Galactonate [periplasm] + H+ [periplasm] -> D-Galactonate [cytosol] + H+ [cytosol]. D-galactonate transport via proton symport (periplasm), no gene assigned.
- D-Galactarate [periplasm] + H+ [periplasm] <-> D-Galactarate [cytosol] + H+ [cytosol]. D-galactarte transport via proton symport, reversible (periplasm), no gene assigned.
- D-Galactose [periplasm] + H+ [periplasm] -> D-Galactose [cytosol] + H+ [cytosol]. D-galactose transport in via proton symport (periplasm), encoded by fig_6666666_879901_peg_2087.
- Phosphoenolpyruvate [cytosol] + Galactitol [periplasm] -> Galactitol 1-phosphate [cytosol] + Pyruvate [cytosol]. Galactitol transport via PEP:Pyr PTS (periplasm), encoded by fig_6666666_879901_peg_1610.
- D-Galacturonate [periplasm] + H+ [periplasm] <-> D-Galacturonate [cytosol] + H+ [cytosol]. D-galacturonate transport via proton symport, reversible (periplasm), encoded by fig_6666666_879901_peg_2087.
- Phosphoenolpyruvate [cytosol] + D-Glucosamine [periplasm] -> D-Glucosamine 6-phosphate [cytosol] + Pyruvate [cytosol]. D-glucosamine transport via PEP:Pyr PTS (periplasm), encoded by fig_6666666_879901_peg_1610.
- ATP [cytosol] + H2O [cytosol] + D-Glucose [periplasm] -> ADP [cytosol] + D-Glucose [cytosol] + H+ [cytosol] + Phosphate [cytosol]. D-glucose transport via ABC system (periplasm) (EC 3.6.3.17), encoded by fig_6666666_879901_peg_2950 or fig_6666666_879901_peg_3967 or (fig_6666666_879901_peg_3544 and fig_6666666_879901_peg_3545 and fig_6666666_879901_peg_3546 and fig_6666666_879901_peg_3547).
- D-Gluconate [periplasm] + H+ [periplasm] <-> D-Gluconate [cytosol] + H+ [cytosol]. D-gluconate transport via proton symport, reversible (periplasm), encoded by fig_6666666_879901_peg_3097.
- Phosphoenolpyruvate [cytosol] + D-Glucose [periplasm] -> D-Glucose 6-phosphate [cytosol] + Pyruvate [cytosol]. D-glucose transport via PEP:Pyr PTS (periplasm), encoded by fig_6666666_879901_peg_1610.
- D-Glucarate [periplasm] + H+ [periplasm] <-> D-Glucarate [cytosol] + H+ [cytosol]. D-glucarate transport via proton symport, reversible (periplasm), no gene assigned.
- D-Glucose [periplasm] + H+ [periplasm] -> D-Glucose [cytosol] + H+ [cytosol]. D-glucose transport in via proton symport (periplasm), encoded by fig_6666666_879901_peg_2087 or fig_6666666_879901_peg_858.
- D-Glucuronate [periplasm] + H+ [periplasm] <-> D-Glucuronate [cytosol] + H+ [cytosol]. D-glucuronate transport via proton symport, reversible (periplasm), encoded by fig_6666666_879901_peg_2087.
- ATP [cytosol] + H2O [cytosol] + L-Glutamine [periplasm] -> ADP [cytosol] + L-Glutamine [cytosol] + H+ [cytosol] + Phosphate [cytosol]. L-glutamine transport via ABC system (periplasm) (EC 3.6.3.21), encoded by (fig_6666666_879901_peg_1492 and fig_6666666_879901_peg_1832) or (fig_6666666_879901_peg_3739 and fig_6666666_879901_peg_3740 and fig_6666666_879901_peg_3741) or (fig_6666666_879901_peg_805 and fig_6666666_879901_peg_806 and fig_6666666_879901_peg_807 and fig_6666666_879901_peg_808 and fig_6666666_879901_peg_809).
- ATP [cytosol] + H2O [cytosol] + L-Glutamate [periplasm] -> ADP [cytosol] + L-Glutamate [cytosol] + H+ [cytosol] + Phosphate [cytosol]. L-glutamate transport via ABC system (periplasm) (EC 3.6.3.21), encoded by fig_6666666_879901_peg_1493 or fig_6666666_879901_peg_687 or (fig_6666666_879901_peg_4069 and fig_6666666_879901_peg_4070 and fig_6666666_879901_peg_4071 and fig_6666666_879901_peg_4072).
- L-Glutamate [periplasm] + H+ [periplasm] <-> L-Glutamate [cytosol] + H+ [cytosol]. L-glutamate transport via proton symport, reversible (periplasm), encoded by fig_6666666_879901_peg_803 or (fig_6666666_879901_peg_25 and fig_6666666_879901_peg_3049 and fig_6666666_879901_peg_3050).
- ATP [cytosol] + H2O [cytosol] + Glycine betaine [periplasm] -> ADP [cytosol] + Glycine betaine [cytosol] + H+ [cytosol] + Phosphate [cytosol]. Glycine betaine transport via ABC system (periplasm), encoded by fig_6666666_879901_peg_3905 or (fig_6666666_879901_peg_1833 and fig_6666666_879901_peg_3734) or (fig_6666666_879901_peg_2543 and fig_6666666_879901_peg_2544 and fig_6666666_879901_peg_2545) or (fig_6666666_879901_peg_2543 and fig_6666666_879901_peg_2545 and fig_6666666_879901_peg_2546) or (fig_6666666_879901_peg_3904 and fig_6666666_879901_peg_3905 and fig_6666666_879901_peg_3906) or (fig_6666666_879901_peg_3904 and fig_6666666_879901_peg_3906 and fig_6666666_879901_peg_3907) or (fig_6666666_879901_peg_3904 and fig_6666666_879901_peg_3905 and fig_6666666_879901_peg_3906 and fig_6666666_879901_peg_3907).
- ATP [cytosol] + H2O [cytosol] + Glycerol 2-phosphate [periplasm] -> ADP [cytosol] + Glycerol 2-phosphate [cytosol] + H+ [cytosol] + Phosphate [cytosol]. Sn-Glycerol 2-phosphate transport via ABC system (periplasm), encoded by (fig_6666666_879901_peg_3751 and fig_6666666_879901_peg_3752 and fig_6666666_879901_peg_3753 and fig_6666666_879901_peg_3754) or (fig_6666666_879901_peg_3751 and fig_6666666_879901_peg_3752 and fig_6666666_879901_peg_3753 and fig_6666666_879901_peg_856).
- ATP [cytosol] + H2O [cytosol] + Glycerol 3-phosphate [periplasm] -> ADP [cytosol] + Glycerol 3-phosphate [cytosol] + H+ [cytosol] + Phosphate [cytosol]. Sn-Glycerol 3-phosphate transport via ABC system (periplasm) (EC 3.6.3.20), encoded by (fig_6666666_879901_peg_3751 and fig_6666666_879901_peg_3752 and fig_6666666_879901_peg_3753 and fig_6666666_879901_peg_3754) or (fig_6666666_879901_peg_3751 and fig_6666666_879901_peg_3752 and fig_6666666_879901_peg_3753 and fig_6666666_879901_peg_856).
- Glycolate [periplasm] + H+ [periplasm] <-> Glycolate [cytosol] + H+ [cytosol]. Glycolate transport via proton symport, reversible (periplasm), encoded by fig_6666666_879901_peg_2080.
- Glycerol [cytosol] <-> Glycerol [periplasm]. Glycerol transport via channel (periplasm), spontaneous (no gene).
- Glycine [periplasm] + Sodium [periplasm] -> Glycine [cytosol] + Sodium [cytosol]. Glycine transport in via sodium symport (periplasm), encoded by fig_6666666_879901_peg_2375.
- Guanine [periplasm] + H+ [periplasm] -> Guanine [cytosol] + H+ [cytosol]. Guanine transport in via proton symport (periplasm), encoded by fig_6666666_879901_peg_356.
- H2O [periplasm] <-> H2O [cytosol]. H2O transport via diffusion (periplasm), encoded by fig_6666666_879901_peg_1365 (can also be spontaneous).
- Hydrogen sulfide [cytosol] -> Hydrogen sulfide [periplasm]. H2s transport (periplasm), spontaneous (no gene).
- H+ [periplasm] + Hexanoate (n-C6:0) [periplasm] <-> H+ [cytosol] + Hexanoate (n-C6:0) [cytosol]. Hexanoate transport via proton symport, reversible (periplasm), encoded by fig_6666666_879901_peg_3309.
- ATP [cytosol] + H2O [cytosol] + L-Histidine [periplasm] -> ADP [cytosol] + H+ [cytosol] + L-Histidine [cytosol] + Phosphate [cytosol]. L-histidine transport via ABC system (periplasm) (EC 3.6.3.21), encoded by fig_6666666_879901_peg_1216 or (fig_6666666_879901_peg_1216 and fig_6666666_879901_peg_1217) or (fig_6666666_879901_peg_1492 and fig_6666666_879901_peg_1832) or (fig_6666666_879901_peg_4069 and fig_6666666_879901_peg_4070 and fig_6666666_879901_peg_4071 and fig_6666666_879901_peg_4072) or (fig_6666666_879901_peg_805 and fig_6666666_879901_peg_806 and fig_6666666_879901_peg_807 and fig_6666666_879901_peg_808 and fig_6666666_879901_peg_809).
- L-Homoserine [cytosol] + H+ [periplasm] -> H+ [cytosol] + L-Homoserine [periplasm]. L-homoserineserine efflux via proton symport, encoded by fig_6666666_879901_peg_2343.
- H+ [periplasm] + Hypoxanthine [periplasm] -> H+ [cytosol] + Hypoxanthine [cytosol]. Hypoxanthine transport in via proton symport (periplasm), encoded by fig_6666666_879901_peg_356.
- ATP [cytosol] + H2O [cytosol] + L-Isoleucine [periplasm] -> ADP [cytosol] + H+ [cytosol] + L-Isoleucine [cytosol] + Phosphate [cytosol]. L-isoleucine transport via ABC system (periplasm), encoded by fig_6666666_879901_peg_425 or fig_6666666_879901_peg_50 or (fig_6666666_879901_peg_422 and fig_6666666_879901_peg_423 and fig_6666666_879901_peg_426) or (fig_6666666_879901_peg_422 and fig_6666666_879901_peg_425 and fig_6666666_879901_peg_806) or (fig_6666666_879901_peg_426 and fig_6666666_879901_peg_50 and fig_6666666_879901_peg_610) or (fig_6666666_879901_peg_4069 and fig_6666666_879901_peg_4070 and fig_6666666_879901_peg_4071 and fig_6666666_879901_peg_4072).
- H+ [cytosol] + Indole [cytosol] -> H+ [periplasm] + Indole [periplasm]. Indole transport via proton symport, irreversible (periplasm), encoded by fig_6666666_879901_peg_2022 or fig_6666666_879901_peg_3439 or fig_6666666_879901_peg_3440 or fig_6666666_879901_peg_3441 or (fig_6666666_879901_peg_3439 and fig_6666666_879901_peg_3441).
- Myo-Inositol [periplasm] + Sodium [periplasm] -> Myo-Inositol [cytosol] + Sodium [cytosol]. Na+/myo-inositol symporter (periplasm), encoded by fig_6666666_879901_peg_3560.
- ATP [cytosol] + H2O [cytosol] + KDO(2)-lipid IV(A) [cytosol] -> ADP [cytosol] + H+ [cytosol] + Phosphate [cytosol] + KDO(2)-lipid IV(A) [periplasm]. KDO(2)-lipid IV A transport via ABC system (periplasm), encoded by fig_6666666_879901_peg_2050.
- L-alanine-D-glutamate [periplasm] + H+ [periplasm] -> L-alanine-D-glutamate [cytosol] + H+ [cytosol]. L-alanyl-D-glutamate transport in via proton symport (periplasm), encoded by fig_6666666_879901_peg_562 or fig_6666666_879901_peg_826.
- L-alanine-L-glutamate [periplasm] + H+ [periplasm] -> L-alanine-L-glutamate [cytosol] + H+ [cytosol]. L-alanyl-L-glutamate transport in via proton symport (periplasm), encoded by fig_6666666_879901_peg_562 or fig_6666666_879901_peg_826.
- Lactose [cytosol] + H+ [periplasm] -> H+ [cytosol] + Lactose [periplasm]. Lactose transport via proton aniport (periplasm), encoded by fig_6666666_879901_peg_3161.
- ATP [cytosol] + H2O [cytosol] + L-Leucine [periplasm] -> ADP [cytosol] + H+ [cytosol] + L-Leucine [cytosol] + Phosphate [cytosol]. L-leucine transport via ABC system (periplasm), encoded by fig_6666666_879901_peg_425 or fig_6666666_879901_peg_50 or (fig_6666666_879901_peg_422 and fig_6666666_879901_peg_423 and fig_6666666_879901_peg_426) or (fig_6666666_879901_peg_422 and fig_6666666_879901_peg_425 and fig_6666666_879901_peg_806) or (fig_6666666_879901_peg_426 and fig_6666666_879901_peg_50 and fig_6666666_879901_peg_610) or (fig_6666666_879901_peg_4069 and fig_6666666_879901_peg_4070 and fig_6666666_879901_peg_4071 and fig_6666666_879901_peg_4072) or (fig_6666666_879901_peg_805 and fig_6666666_879901_peg_806 and fig_6666666_879901_peg_807 and fig_6666666_879901_peg_808 and fig_6666666_879901_peg_809).
- H+ [periplasm] + L-Lactate [periplasm] <-> H+ [cytosol] + L-Lactate [cytosol]. L-lactate reversible transport via proton symport (periplasm), encoded by fig_6666666_879901_peg_2080.
- 2 H+ [periplasm] + D-Malate [periplasm] -> 2 H+ [cytosol] + D-Malate [cytosol]. D-Malate transport via proton symport (2 H) (periplasm), encoded by fig_6666666_879901_peg_1130.
- 2 H+ [periplasm] + L-Malate [periplasm] -> 2 H+ [cytosol] + L-Malate [cytosol]. Malate transport via proton symport (2 H) (periplasm), encoded by fig_6666666_879901_peg_1130.
- ATP [cytosol] + H2O [cytosol] + Maltose [periplasm] -> ADP [cytosol] + H+ [cytosol] + Maltose [cytosol] + Phosphate [cytosol]. Maltose transport via ABC system (periplasm) (EC 3.6.3.19), encoded by (fig_6666666_879901_peg_2642 and fig_6666666_879901_peg_2647) or (fig_6666666_879901_peg_2642 and fig_6666666_879901_peg_2643 and fig_6666666_879901_peg_2644 and fig_6666666_879901_peg_2647).
- ATP [cytosol] + H2O [cytosol] + Maltohexaose [periplasm] -> ADP [cytosol] + H+ [cytosol] + Maltohexaose [cytosol] + Phosphate [cytosol]. Maltohexaose transport via ABC system (periplasm), encoded by (fig_6666666_879901_peg_2642 and fig_6666666_879901_peg_2647) or (fig_6666666_879901_peg_2642 and fig_6666666_879901_peg_2643 and fig_6666666_879901_peg_2644 and fig_6666666_879901_peg_2647).
- ATP [cytosol] + H2O [cytosol] + Maltopentaose [periplasm] -> ADP [cytosol] + H+ [cytosol] + Maltopentaose [cytosol] + Phosphate [cytosol]. Maltopentaose transport via ABC system (periplasm), encoded by (fig_6666666_879901_peg_2642 and fig_6666666_879901_peg_2647) or (fig_6666666_879901_peg_2642 and fig_6666666_879901_peg_2643 and fig_6666666_879901_peg_2644 and fig_6666666_879901_peg_2647).